Lipopolysaccharide biosynthesis in Prevotella sp. P4-51 & PA-67 & P5-64 & P5-108 & CAG:474 (metagenomic species pangenome msp_0136)
Subsystem of Gut microbiome atlas model msp_0136, a genome-scale metabolic model of Prevotella sp. P4-51 & PA-67 & P5-64 & P5-108 & CAG:474 (metagenomic species pangenome msp_0136). It holds 13 reactions.
The model file names no subsystems; reactions are grouped by the subsystem or pathway that their identifiers have in BiGG, VMH, KEGG or MetaCyc, so a group may be only a fragment of its pathway.

1. 2-Dehydro-3-deoxy-D-octonate-8-phosphate, EC 2.5.1.55, 4.1.2.16
   H2O + Phosphoenolpyruvate + D-Arabinose5-phosphate -> Phosphate + H+ + 3-Deoxy-D-manno-octulosonate8-phosphate  (cytosol)

2. 3-Deoxy-D-manno-octulosonate-8-phosphate 8-phosphohydrolase, EC 3.1.3.45
   H2O + 3-Deoxy-D-manno-octulosonate8-phosphate -> Phosphate + H+ + KDO  (cytosol)

3. CTP:3-deoxy-D-manno-octulosonate cytidylyltransferase, EC 2.7.7.38
   CTP + KDO -> PPi + CMP-KDO  (cytosol)

4. 3-deoxy-D-manno-octulosonic acid transferase, EC 2.-.-.-
   CMP-KDO + Lipid IV(A) <-> CMP + KDO-lipid IV(A)  (cytosol)

5. 3-deoxy-D-manno-octulosonic acid transferase, EC 2.-.-.-
   CMP-KDO + KDO-lipid IV(A) <-> CMP + kdo2-lipid iva  (cytosol)

6. Endotoxin Synthesis (lauroyl transferase), EC 2.3.1.-
   kdo2-lipid iva + Dodecanoyl-ACP -> Lauroyl-KDO2-lipid IV(A) + ACP  (cytosol)

7. ADP-D-glycero-D-manno-heptose 6-epimerase, EC 5.1.3.20
   ADP-D-glycero-D-manno-heptose <-> ADP-L-glycero-D-manno-heptose  (cytosol)

8. (R)-3-Hydroxytetradecanoly-[acyl-carrier-protein]:UDP-N-acetyl-, EC 2.3.1.129
   UDP-N-acetylglucosamine + HMA -> UDP-3-O-(beta-hydroxymyristoyl)-N-acetylglucosamine + ACP  (cytosol)

9. UDP-3-O-acetylglucosamine deacetylase, EC 3.5.1.-
   H2O + UDP-3-O-(beta-hydroxymyristoyl)-N-acetylglucosamine -> Acetate + UDP-3-O-(beta-hydroxymyristoyl)-D-glucosamine  (cytosol)

10. UDP-3-O-(3-hydroxymyristoyl)glucosamine acyltransferase, EC 2.3.1.-
   UDP-3-O-(beta-hydroxymyristoyl)-D-glucosamine + HMA -> H+ + UDP-2,3-bis(3-hydroxytetradecanoyl)glucosamine + ACP  (cytosol)

11. UDP-2,3-bis(3-hydroxytetradecanoyl)glucosamine diphosphatase, EC 3.6.1.-
   H2O + UDP-2,3-bis(3-hydroxytetradecanoyl)glucosamine -> UMP + Lipid X  (cytosol)

12. UDP-2,3-bis(3-hydroxytetradecanoyl)-beta-D-glucosamine:2,3-bis-(3-, EC 2.4.1.182
   UDP-2,3-bis(3-hydroxytetradecanoyl)glucosamine + Lipid X <-> UDP + Lipid A disaccharide  (cytosol)

13. ATP:2,3,2',3'-tetrakis(3-hydroxytetradecanoyl)-D-glucosaminyl-beta-, EC 2.7.1.130
   ATP + Lipid A disaccharide -> ADP + Lipid IV(A)  (cytosol)